Lactobacillus salivarius strain CCuG44481 (Tjmoutinho/Lactobacillus): Valine, leucine and isoleucine degradation
Organism: Ligilactobacillus salivarius
4 reactions and 2 genes.
The model file names no subsystems; reactions are grouped by the subsystem or pathway that their identifiers have in BiGG, VMH, KEGG or MetaCyc, so a group may be only a fragment of its pathway.

1. (2S,3S)-3-hydroxy-2-methylbutanoyl-CoA:NAD+ oxidoreductase (rxn02933_c), EC 1.1.1.178, 1.1.1.35
   NAD + 2-methyl-3-hydroxy-butyryl-CoA <=> NADH + H+ + 2-Methylacetoacetyl-CoA  (cytosol)
   Genes: 1624__SBML_DOT@SBML_DOT__peg_._1765 or 1624__SBML_DOT@SBML_DOT__peg_._1765

2. L-Isoleucine:2-oxoglutarate aminotransferase (rxn01575_c), EC 2.6.1.42
   2-Oxoglutarate + L-Isoleucine <=> L-Glutamate + 3MOP  (cytosol)
   Genes: 1624__SBML_DOT@SBML_DOT__peg_._1100

3. L-Valine:2-oxoglutarate aminotransferase (rxn00903_c), EC 2.6.1.42, 2.6.1.6
   2-Oxoglutarate + L-Valine <=> L-Glutamate + 3-Methyl-2-oxobutanoate  (cytosol)
   Genes: 1624__SBML_DOT@SBML_DOT__peg_._1100

4. L-Leucine:2-oxoglutarate aminotransferase (rxn00806_c), EC 2.6.1.42, 2.6.1.6, 2.6.1.67
   2-Oxoglutarate + L-Leucine <=> L-Glutamate + 4MOP  (cytosol)
   Genes: 1624__SBML_DOT@SBML_DOT__peg_._1100